One subsystem of Leptolyngbya_sp.O-77 (paromita98/RECONSTRUCTION-OF-GENOME-SCALE-METABOLIC-MODEL), a genome-scale metabolic model of an organism or community that the file does not name: 7 reactions and 3 genes.

- H2O + NAD -> 2 H+ + AMP + Nicotinamide ribonucleotide in the cytosol. NAD+ phosphohydrolase (EC 3.6.1.23, 3.6.1.9, 3.6.1.19), encoded by NZ_AP017367_1_2453123_2452545. KEGG R00103; MetaNetX MNXR101861.
- ATP + Nicotinamide ribonucleotide <-> PPi + NAD in the cytosol. ATP:nicotinamide-nucleotide adenylyltransferase (EC 2.7.7.18), no gene assigned. KEGG R00137; MetaNetX MNXR95841.
- H2O + Nicotinamide ribonucleotide -> NH3 + Nicotinate ribonucleotide in the cytosol. Nicotinamide-D-ribonucleotide amidohydrolase (EC 3.5.1.42), encoded by NZ_AP017367_1_2010276_2009047. KEGG R02322; MetaNetX MNXR101969.
- ATP + Nicotinate ribonucleotide <-> PPi + Deamido-NAD in the cytosol. ATP:nicotinamide-nucleotide adenylyltransferase (EC 2.7.7.18), no gene assigned. KEGG R03005; MetaNetX MNXR101978.
- NH3 + ATP + Deamido-NAD -> PPi + 2 H+ + NAD + AMP in the cytosol. deamido-NAD+:ammonia ligase (AMP-forming) (EC 6.3.5.1), encoded by NZ_AP017367_1_2982572_2984302. KEGG R00189; MetaNetX MNXR101897.
- H2O + ATP + L-Glutamine + Deamido-NAD -> PPi + 2 H+ + NAD + L-Glutamate + AMP in the cytosol. Deamido-NAD+:L-glutamine amido-ligase (AMP-forming) (EC 6.3.5.1), encoded by NZ_AP017367_1_2982572_2984302. KEGG R00257; MetaNetX MNXR97678.
- H2O + Deamido-NAD -> 2 H+ + AMP + Nicotinate ribonucleotide in the cytosol. Deamino-NAD+ nucleotidohydrolase (EC 3.6.1.23, 3.6.1.9, 3.6.1.19), encoded by NZ_AP017367_1_2453123_2452545. KEGG R03004; MetaNetX MNXR97624.

Subsystem: NAD salvage pathway II (PNC IV cycle)